Lachnobacterium_bovis_C6A12_[LacbovC6A12_FD]-draft (thh32/MiMiC2): coenzyme M biosynthesis II
Organism: Lachnobacterium bovis C6A12
7 reactions and 1 gene.

- 2-Oxoglutarate + L-Aspartate <=> L-Glutamate + Oxaloacetate in the cytosol. L-Aspartate:2-oxoglutarate aminotransferase (EC 2.6.1.1), encoded by scaffold00014_44365_43208.
- 2-Oxoglutarate + L-Phenylalanine <=> L-Glutamate + Phenylpyruvate in the cytosol. L-Phenylalanine:2-oxoglutarate aminotransferase (EC 2.6.1.1, 2.6.1.57, 2.6.1.27), encoded by scaffold00014_44365_43208.
- 2-Oxoglutarate + L-Tyrosine <=> L-Glutamate + p-hydroxyphenylpyruvate in the cytosol. L-Tyrosine:2-oxoglutarate aminotransferase (EC 2.6.1.1), encoded by scaffold00014_44365_43208.
- 2-Oxoglutarate + L-Cysteine <=> L-Glutamate + Mercaptopyruvate in the cytosol. L-Cysteine:2-oxoglutarate aminotransferase (EC 2.6.1.1), encoded by scaffold00014_44365_43208.
- 2-Oxoglutarate + L-Cysteate <=> L-Glutamate + 3-Sulfopyruvate in the cytosol. L-Cysteate:2-oxoglutarate aminotransferase (EC 2.6.1.1), encoded by scaffold00014_44365_43208.
- 2-Oxoglutarate + 3-Sulfinoalanine <=> L-Glutamate + 3-Sulfinopyruvate in the cytosol. 3-Sulfino-L-alanine:2-oxoglutarate aminotransferase (EC 2.6.1.1), encoded by scaffold00014_44365_43208.
- 2-Oxoglutarate + (2S,4R)-2-amino-4-hydroxypentanedioate <=> L-Glutamate + (2R)-2-hydroxy-4-oxopentanedioate in the cytosol. L-erythro-4-Hydroxyglutamate:2-oxoglutarate aminotransferase (EC 2.6.1.1), encoded by scaffold00014_44365_43208.